blankName (saracardoso/Metabolic_Models): Transport reactions (part 4 of 21)
Organism: Homo sapiens
4034 reactions and 586 genes.

reaction | equation | compartment | EC | gene rule | PMID
MAR06172 | glutathionyl-leukotriene C4 [cytosol] + HCO3- [cytosol] + prostaglandin B2 [extracellular] → glutathionyl-leukotriene C4 [extracellular] + HCO3- [extracellular] + prostaglandin B2 [cytosol] | several | - | SLCO1B1 | 14579113, 11076396 Closed in the default model.
MAR06174 | HCO3- [cytosol] + prostaglandin B2 [extracellular] + S-glutathionyl-ethacrynic acid [cytosol] → HCO3- [extracellular] + prostaglandin B2 [cytosol] + S-glutathionyl-ethacrynic acid [extracellular] | several | - | SLCO1B1 | 14579113, 11076396 Closed in the default model.
MAR06227 | GSH [cytosol] + HCO3- [cytosol] + prostaglandin B2 [extracellular] → GSH [extracellular] + HCO3- [extracellular] + prostaglandin B2 [cytosol] | several | - | SLCO2A1 | 11076394, 11076396, 14579113 Closed in the default model.
MAR06259 | prostaglandin A1 [cytosol] → prostaglandin A1 [extracellular] | several | - | SLC22A10 | 12883891, 12856180, 11023036, 1554704, 18021224, 4553030, 793184, 8725559, 8781017, 12739169 Closed in the default model.
MAR06163 | glutathionyl-leukotriene C4 [cytosol] + HCO3- [cytosol] + prostaglandin A1 [extracellular] → glutathionyl-leukotriene C4 [extracellular] + HCO3- [extracellular] + prostaglandin A1 [cytosol] | several | - | SLCO1B1 | 14579113, 11076396 Closed in the default model.
MAR06164 | HCO3- [cytosol] + prostaglandin A1 [extracellular] + S-glutathionyl-2-4-dinitrobenzene [cytosol] → HCO3- [extracellular] + prostaglandin A1 [cytosol] + S-glutathionyl-2-4-dinitrobenzene [extracellular] | several | - | SLCO1B1 | 14579113, 11076396 Closed in the default model.
MAR06224 | GSH [cytosol] + HCO3- [cytosol] + prostaglandin A1 [extracellular] → GSH [extracellular] + HCO3- [extracellular] + prostaglandin A1 [cytosol] | several | - | SLCO2A1 | 11076394, 11076396, 14579113 Closed in the default model.
MAR06256 | leukotriene F4 [cytosol] → leukotriene F4 [extracellular] | several | - | SLC22A10 | 12883891, 12856180, 11023036, 1554704, 18021224, 4553030, 793184, 8725559, 8781017, 12739169 Closed in the default model.
MAR06157 | glutathionyl-leukotriene C4 [cytosol] + HCO3- [cytosol] + leukotriene F4 [extracellular] → glutathionyl-leukotriene C4 [extracellular] + HCO3- [extracellular] + leukotriene F4 [cytosol] | several | - | SLCO1B1 | 14579113, 11076396 Closed in the default model.
MAR06159 | HCO3- [cytosol] + leukotriene F4 [extracellular] + S-glutathionyl-ethacrynic acid [cytosol] → HCO3- [extracellular] + leukotriene F4 [cytosol] + S-glutathionyl-ethacrynic acid [extracellular] | several | - | SLCO1B1 | 14579113, 11076396 Closed in the default model.
MAR06223 | GSH [cytosol] + HCO3- [cytosol] + leukotriene F4 [extracellular] → GSH [extracellular] + HCO3- [extracellular] + leukotriene F4 [cytosol] | several | - | SLCO2A1 | 11076394, 11076396, 14579113 Closed in the default model.
MAR05443 | ATP [cytosol] + glutathionyl-leukotriene C4 [cytosol] + H2O [cytosol] → ADP [cytosol] + glutathionyl-leukotriene C4 [extracellular] + H+ [cytosol] + Pi [cytosol] | several | - | ABCC5 | - Closed in the default model.
MAR06130 | estrone 3-sulfate [extracellular] + glutathionyl-leukotriene C4 [cytosol] + HCO3- [cytosol] → estrone 3-sulfate [cytosol] + glutathionyl-leukotriene C4 [extracellular] + HCO3- [extracellular] | several | - | SLCO1B1 | 14579113, 11076396 Closed in the default model.
MAR06151 | glutathionyl-leukotriene C4 [cytosol] + HCO3- [cytosol] + leukotriene B4 [extracellular] → glutathionyl-leukotriene C4 [extracellular] + HCO3- [extracellular] + leukotriene B4 [cytosol] | several | - | SLCO1B1 | 14579113, 11076396 Closed in the default model.
MAR06255 | leukotriene B4 [cytosol] ⇌ leukotriene B4 [extracellular] | several | - | SLC22A10 | 12883891, 12856180, 11023036, 1554704, 18021224, 4553030, 793184, 8725559, 8781017, 12739169
MAR06152 | HCO3- [cytosol] + leukotriene B4 [extracellular] + S-glutathionyl-2-4-dinitrobenzene [cytosol] → HCO3- [extracellular] + leukotriene B4 [cytosol] + S-glutathionyl-2-4-dinitrobenzene [extracellular] | several | - | SLCO1B1 | 14579113, 11076396 Closed in the default model.
MAR01104 | leukotriene B4 [cytosol] ⇌ leukotriene B4 [peroxisome] | several | - | - | -
MAR08915 | leukotriene B4 [cytosol] ⇌ leukotriene B4 [endoplasmic reticulum] | several | - | - | -
MAR06153 | HCO3- [cytosol] + leukotriene B4 [extracellular] + S-glutathionyl-ethacrynic acid [cytosol] → HCO3- [extracellular] + leukotriene B4 [cytosol] + S-glutathionyl-ethacrynic acid [extracellular] | several | - | SLCO1B1 | 14579113, 11076396 Closed in the default model.
MAR06222 | GSH [cytosol] + HCO3- [cytosol] + leukotriene B4 [extracellular] → GSH [extracellular] + HCO3- [extracellular] + leukotriene B4 [cytosol] | several | - | SLCO2A1 | 11076394, 11076396, 14579113 Closed in the default model.
MAR06169 | glutathionyl-leukotriene C4 [cytosol] + HCO3- [cytosol] + prostaglandin B1 [extracellular] → glutathionyl-leukotriene C4 [extracellular] + HCO3- [extracellular] + prostaglandin B1 [cytosol] | several | - | SLCO1B1 | 14579113, 11076396 Closed in the default model.
MAR06261 | prostaglandin B1 [cytosol] → prostaglandin B1 [extracellular] | several | - | SLC22A10 | 12883891, 12856180, 11023036, 1554704, 18021224, 4553030, 793184, 8725559, 8781017, 12739169 Closed in the default model.
MAR06170 | HCO3- [cytosol] + prostaglandin B1 [extracellular] + S-glutathionyl-2-4-dinitrobenzene [cytosol] → HCO3- [extracellular] + prostaglandin B1 [cytosol] + S-glutathionyl-2-4-dinitrobenzene [extracellular] | several | - | SLCO1B1 | 14579113, 11076396 Closed in the default model.
MAR06171 | HCO3- [cytosol] + prostaglandin B1 [extracellular] + S-glutathionyl-ethacrynic acid [cytosol] → HCO3- [extracellular] + prostaglandin B1 [cytosol] + S-glutathionyl-ethacrynic acid [extracellular] | several | - | SLCO1B1 | 14579113, 11076396 Closed in the default model.
MAR06226 | GSH [cytosol] + HCO3- [cytosol] + prostaglandin B1 [extracellular] → GSH [extracellular] + HCO3- [extracellular] + prostaglandin B1 [cytosol] | several | - | SLCO2A1 | 11076394, 11076396, 14579113 Closed in the default model.
MAR06175 | glutathionyl-leukotriene C4 [cytosol] + HCO3- [cytosol] + prostaglandin C1 [extracellular] → glutathionyl-leukotriene C4 [extracellular] + HCO3- [extracellular] + prostaglandin C1 [cytosol] | several | - | SLCO1B1 | 14579113, 11076396 Closed in the default model.
MAR06263 | prostaglandin C1 [cytosol] → prostaglandin C1 [extracellular] | several | - | SLC22A10 | 12883891, 12856180, 11023036, 1554704, 18021224, 4553030, 793184, 8725559, 8781017, 12739169 Closed in the default model.
MAR06176 | HCO3- [cytosol] + prostaglandin C1 [extracellular] + S-glutathionyl-2-4-dinitrobenzene [cytosol] → HCO3- [extracellular] + prostaglandin C1 [cytosol] + S-glutathionyl-2-4-dinitrobenzene [extracellular] | several | - | SLCO1B1 | 14579113, 11076396 Closed in the default model.
MAR06177 | HCO3- [cytosol] + prostaglandin C1 [extracellular] + S-glutathionyl-ethacrynic acid [cytosol] → HCO3- [extracellular] + prostaglandin C1 [cytosol] + S-glutathionyl-ethacrynic acid [extracellular] | several | - | SLCO1B1 | 14579113, 11076396 Closed in the default model.
MAR06228 | GSH [cytosol] + HCO3- [cytosol] + prostaglandin C1 [extracellular] → GSH [extracellular] + HCO3- [extracellular] + prostaglandin C1 [cytosol] | several | - | SLCO2A1 | 11076394, 11076396, 14579113 Closed in the default model.
MAR06178 | glutathionyl-leukotriene C4 [cytosol] + HCO3- [cytosol] + prostaglandin C2 [extracellular] → glutathionyl-leukotriene C4 [extracellular] + HCO3- [extracellular] + prostaglandin C2 [cytosol] | several | - | SLCO1B1 | 14579113, 11076396 Closed in the default model.
MAR06264 | prostaglandin C2 [cytosol] → prostaglandin C2 [extracellular] | several | - | SLC22A10 | 12883891, 12856180, 11023036, 1554704, 18021224, 4553030, 793184, 8725559, 8781017, 12739169 Closed in the default model.
MAR06179 | HCO3- [cytosol] + prostaglandin C2 [extracellular] + S-glutathionyl-2-4-dinitrobenzene [cytosol] → HCO3- [extracellular] + prostaglandin C2 [cytosol] + S-glutathionyl-2-4-dinitrobenzene [extracellular] | several | - | SLCO1B1 | 14579113, 11076396 Closed in the default model.
MAR06180 | HCO3- [cytosol] + prostaglandin C2 [extracellular] + S-glutathionyl-ethacrynic acid [cytosol] → HCO3- [extracellular] + prostaglandin C2 [cytosol] + S-glutathionyl-ethacrynic acid [extracellular] | several | - | SLCO1B1 | 14579113, 11076396 Closed in the default model.
MAR06229 | GSH [cytosol] + HCO3- [cytosol] + prostaglandin C2 [extracellular] → GSH [extracellular] + HCO3- [extracellular] + prostaglandin C2 [cytosol] | several | - | SLCO2A1 | 11076394, 11076396, 14579113 Closed in the default model.
MAR06181 | glutathionyl-leukotriene C4 [cytosol] + HCO3- [cytosol] + prostaglandin D1 [extracellular] → glutathionyl-leukotriene C4 [extracellular] + HCO3- [extracellular] + prostaglandin D1 [cytosol] | several | - | SLCO1B1 | 14579113, 11076396 Closed in the default model.
MAR06265 | prostaglandin D1 [cytosol] → prostaglandin D1 [extracellular] | several | - | SLC22A10 | 12883891, 12856180, 11023036, 1554704, 18021224, 4553030, 793184, 8725559, 8781017, 12739169 Closed in the default model.
MAR06182 | HCO3- [cytosol] + prostaglandin D1 [extracellular] + S-glutathionyl-2-4-dinitrobenzene [cytosol] → HCO3- [extracellular] + prostaglandin D1 [cytosol] + S-glutathionyl-2-4-dinitrobenzene [extracellular] | several | - | SLCO1B1 | 14579113, 11076396 Closed in the default model.
MAR06183 | HCO3- [cytosol] + prostaglandin D1 [extracellular] + S-glutathionyl-ethacrynic acid [cytosol] → HCO3- [extracellular] + prostaglandin D1 [cytosol] + S-glutathionyl-ethacrynic acid [extracellular] | several | - | SLCO1B1 | 14579113, 11076396 Closed in the default model.
MAR06230 | GSH [cytosol] + HCO3- [cytosol] + prostaglandin D1 [extracellular] → GSH [extracellular] + HCO3- [extracellular] + prostaglandin D1 [cytosol] | several | - | SLCO2A1 | 11076394, 11076396, 14579113 Closed in the default model.
MAR06184 | glutathionyl-leukotriene C4 [cytosol] + HCO3- [cytosol] + prostaglandin D2 [extracellular] → glutathionyl-leukotriene C4 [extracellular] + HCO3- [extracellular] + prostaglandin D2 [cytosol] | several | - | SLCO1B1 | 14579113, 11076396 Closed in the default model.
MAR06187 | glutathionyl-leukotriene C4 [cytosol] + HCO3- [cytosol] + prostaglandin D3 [extracellular] → glutathionyl-leukotriene C4 [extracellular] + HCO3- [extracellular] + prostaglandin D3 [cytosol] | several | - | SLCO1B1 | 14579113, 11076396 Closed in the default model.
MAR06267 | prostaglandin D3 [cytosol] → prostaglandin D3 [extracellular] | several | - | SLC22A10 | 12883891, 12856180, 11023036, 1554704, 18021224, 4553030, 793184, 8725559, 8781017, 12739169 Closed in the default model.
MAR06188 | HCO3- [cytosol] + prostaglandin D3 [extracellular] + S-glutathionyl-2-4-dinitrobenzene [cytosol] → HCO3- [extracellular] + prostaglandin D3 [cytosol] + S-glutathionyl-2-4-dinitrobenzene [extracellular] | several | - | SLCO1B1 | 14579113, 11076396 Closed in the default model.
MAR06189 | HCO3- [cytosol] + prostaglandin D3 [extracellular] + S-glutathionyl-ethacrynic acid [cytosol] → HCO3- [extracellular] + prostaglandin D3 [cytosol] + S-glutathionyl-ethacrynic acid [extracellular] | several | - | SLCO1B1 | 14579113, 11076396 Closed in the default model.
MAR06232 | GSH [cytosol] + HCO3- [cytosol] + prostaglandin D3 [extracellular] → GSH [extracellular] + HCO3- [extracellular] + prostaglandin D3 [cytosol] | several | - | SLCO2A1 | 11076394, 11076396, 14579113 Closed in the default model.
MAR06190 | glutathionyl-leukotriene C4 [cytosol] + HCO3- [cytosol] + prostaglandin E1 [extracellular] → glutathionyl-leukotriene C4 [extracellular] + HCO3- [extracellular] + prostaglandin E1 [cytosol] | several | - | SLCO1B1 | 14579113, 11076396 Closed in the default model.
MAR08934 | ATP [cytosol] + H2O [cytosol] + prostaglandin E1 [cytosol] → ADP [cytosol] + H+ [cytosol] + Pi [cytosol] + prostaglandin E1 [extracellular] | several | - | ABCC4 | - Closed in the default model.
MAR06191 | HCO3- [cytosol] + prostaglandin E1 [extracellular] + S-glutathionyl-2-4-dinitrobenzene [cytosol] → HCO3- [extracellular] + prostaglandin E1 [cytosol] + S-glutathionyl-2-4-dinitrobenzene [extracellular] | several | - | SLCO1B1 | 14579113, 11076396 Closed in the default model.
MAR06192 | HCO3- [cytosol] + prostaglandin E1 [extracellular] + S-glutathionyl-ethacrynic acid [cytosol] → HCO3- [extracellular] + prostaglandin E1 [cytosol] + S-glutathionyl-ethacrynic acid [extracellular] | several | - | SLCO1B1 | 14579113, 11076396 Closed in the default model.
MAR06233 | GSH [cytosol] + HCO3- [cytosol] + prostaglandin E1 [extracellular] → GSH [extracellular] + HCO3- [extracellular] + prostaglandin E1 [cytosol] | several | - | SLCO2A1 | 11076394, 11076396, 14579113 Closed in the default model.
MAR06268 | prostaglandin E1 [extracellular] → prostaglandin E1 [cytosol] | several | - | SLCO2A1 or SLCO3A1 | 12883891, 12856180, 11023036, 1554704, 18021224, 4553030, 793184, 8725559, 8781017, 12739169 Closed in the default model.
MAR08933 | HCO3- [cytosol] + prostaglandin E1 [extracellular] → HCO3- [extracellular] + prostaglandin E1 [cytosol] | several | - | SLCO2A1 | -
MAR06202 | glutathionyl-leukotriene C4 [cytosol] + HCO3- [cytosol] + prostaglandin F2beta [extracellular] → glutathionyl-leukotriene C4 [extracellular] + HCO3- [extracellular] + prostaglandin F2beta [cytosol] | several | - | SLCO1B1 | 14579113, 11076396 Closed in the default model.
MAR06271 | prostaglandin F2beta [cytosol] → prostaglandin F2beta [extracellular] | several | - | SLC22A10 | 12883891, 12856180, 11023036, 1554704, 18021224, 4553030, 793184, 8725559, 8781017, 12739169 Closed in the default model.
MAR06203 | HCO3- [cytosol] + prostaglandin F2beta [extracellular] + S-glutathionyl-2-4-dinitrobenzene [cytosol] → HCO3- [extracellular] + prostaglandin F2beta [cytosol] + S-glutathionyl-2-4-dinitrobenzene [extracellular] | several | - | SLCO1B1 | 14579113, 11076396 Closed in the default model.
MAR06204 | HCO3- [cytosol] + prostaglandin F2beta [extracellular] + S-glutathionyl-ethacrynic acid [cytosol] → HCO3- [extracellular] + prostaglandin F2beta [cytosol] + S-glutathionyl-ethacrynic acid [extracellular] | several | - | SLCO1B1 | 14579113, 11076396 Closed in the default model.
MAR06237 | GSH [cytosol] + HCO3- [cytosol] + prostaglandin F2beta [extracellular] → GSH [extracellular] + HCO3- [extracellular] + prostaglandin F2beta [cytosol] | several | - | SLCO2A1 | 11076394, 11076396, 14579113 Closed in the default model.
MAR06205 | glutathionyl-leukotriene C4 [cytosol] + HCO3- [cytosol] + prostaglandin G2 [extracellular] → glutathionyl-leukotriene C4 [extracellular] + HCO3- [extracellular] + prostaglandin G2 [cytosol] | several | - | SLCO1B1 | 14579113, 11076396 Closed in the default model.
MAR06272 | prostaglandin G2 [cytosol] ⇌ prostaglandin G2 [extracellular] | several | - | SLC22A10 | 12883891, 12856180, 11023036, 1554704, 18021224, 4553030, 793184, 8725559, 8781017, 12739169
MAR06206 | HCO3- [cytosol] + prostaglandin G2 [extracellular] + S-glutathionyl-2-4-dinitrobenzene [cytosol] → HCO3- [extracellular] + prostaglandin G2 [cytosol] + S-glutathionyl-2-4-dinitrobenzene [extracellular] | several | - | SLCO1B1 | 14579113, 11076396 Closed in the default model.
MAR01306 | prostaglandin G2 [cytosol] ⇌ prostaglandin G2 [endoplasmic reticulum] | several | - | - | -
MAR06207 | HCO3- [cytosol] + prostaglandin G2 [extracellular] + S-glutathionyl-ethacrynic acid [cytosol] → HCO3- [extracellular] + prostaglandin G2 [cytosol] + S-glutathionyl-ethacrynic acid [extracellular] | several | - | SLCO1B1 | 14579113, 11076396 Closed in the default model.
MAR06238 | GSH [cytosol] + HCO3- [cytosol] + prostaglandin G2 [extracellular] → GSH [extracellular] + HCO3- [extracellular] + prostaglandin G2 [cytosol] | several | - | SLCO2A1 | 11076394, 11076396, 14579113 Closed in the default model.
MAR06208 | glutathionyl-leukotriene C4 [cytosol] + HCO3- [cytosol] + prostaglandin H2 [extracellular] → glutathionyl-leukotriene C4 [extracellular] + HCO3- [extracellular] + prostaglandin H2 [cytosol] | several | - | SLCO1B1 | 14579113, 11076396 Closed in the default model.
MAR06273 | prostaglandin H2 [cytosol] → prostaglandin H2 [extracellular] | several | - | SLC22A10 | 12883891, 12856180, 11023036, 1554704, 18021224, 4553030, 793184, 8725559, 8781017, 12739169 Closed in the default model.
MAR06209 | HCO3- [cytosol] + prostaglandin H2 [extracellular] + S-glutathionyl-2-4-dinitrobenzene [cytosol] → HCO3- [extracellular] + prostaglandin H2 [cytosol] + S-glutathionyl-2-4-dinitrobenzene [extracellular] | several | - | SLCO1B1 | 14579113, 11076396 Closed in the default model.
MAR01311 | prostaglandin H2 [cytosol] → prostaglandin H2 [endoplasmic reticulum] | several | - | - | - Closed in the default model.
MAR06210 | HCO3- [cytosol] + prostaglandin H2 [extracellular] + S-glutathionyl-ethacrynic acid [cytosol] → HCO3- [extracellular] + prostaglandin H2 [cytosol] + S-glutathionyl-ethacrynic acid [extracellular] | several | - | SLCO1B1 | 14579113, 11076396 Closed in the default model.
MAR06239 | GSH [cytosol] + HCO3- [cytosol] + prostaglandin H2 [extracellular] → GSH [extracellular] + HCO3- [extracellular] + prostaglandin H2 [cytosol] | several | - | SLCO2A1 | 11076394, 11076396, 14579113 Closed in the default model.
MAR08936 | HCO3- [cytosol] + prostaglandin H2 [extracellular] → HCO3- [extracellular] + prostaglandin H2 [cytosol] | several | - | SLCO2A1 | - Closed in the default model.
MAR06211 | glutathionyl-leukotriene C4 [cytosol] + HCO3- [cytosol] + prostaglandin I2 [extracellular] → glutathionyl-leukotriene C4 [extracellular] + HCO3- [extracellular] + prostaglandin I2 [cytosol] | several | - | SLCO1B1 | 14579113, 11076396 Closed in the default model.
MAR06274 | prostaglandin I2 [cytosol] → prostaglandin I2 [extracellular] | several | - | SLC22A10 | 12883891, 12856180, 11023036, 1554704, 18021224, 4553030, 793184, 8725559, 8781017, 12739169 Closed in the default model.
MAR06212 | HCO3- [cytosol] + prostaglandin I2 [extracellular] + S-glutathionyl-2-4-dinitrobenzene [cytosol] → HCO3- [extracellular] + prostaglandin I2 [cytosol] + S-glutathionyl-2-4-dinitrobenzene [extracellular] | several | - | SLCO1B1 | 14579113, 11076396 Closed in the default model.
MAR01309 | prostaglandin I2 [cytosol] → prostaglandin I2 [endoplasmic reticulum] | several | - | - | - Closed in the default model.
MAR10395: Formation of Prostaglandin I2 | prostaglandin I2 → 15-Keto-Prostaglandin F2A | cytosol | - | - | 21962087 Closed in the default model.
MAR06213 | HCO3- [cytosol] + prostaglandin I2 [extracellular] + S-glutathionyl-ethacrynic acid [cytosol] → HCO3- [extracellular] + prostaglandin I2 [cytosol] + S-glutathionyl-ethacrynic acid [extracellular] | several | - | SLCO1B1 | 14579113, 11076396 Closed in the default model.
MAR06240 | GSH [cytosol] + HCO3- [cytosol] + prostaglandin I2 [extracellular] → GSH [extracellular] + HCO3- [extracellular] + prostaglandin I2 [cytosol] | several | - | SLCO2A1 | 11076394, 11076396, 14579113 Closed in the default model.
MAR08937 | HCO3- [cytosol] + prostaglandin I2 [extracellular] → HCO3- [extracellular] + prostaglandin I2 [cytosol] | several | - | - | - Closed in the default model.
MAR02390: Resistance-Nodulation-Cell Division (Rnd) Tcdb:2.A.60.1.14 | glutathionyl-leukotriene C4 [cytosol] + HCO3- [cytosol] + Chenodeoxycholate [extracellular] → glutathionyl-leukotriene C4 [extracellular] + HCO3- [extracellular] + Chenodeoxycholate [cytosol] | several | - | SLCO1A2 | 11076394, 11076396, 14579113 Closed in the default model.
MAR02276: ATP-Binding Cassette (ABC) Tcdb:3.A.1.208.2 | ATP [cytosol] + H2O [cytosol] + Chenodeoxycholate [cytosol] → ADP [cytosol] + H+ [cytosol] + Pi [cytosol] + Chenodeoxycholate [extracellular] | several | - | ABCC2 | 14716480, 15209530, 15297262 Closed in the default model.
MAR02384: Glycoside-Pentoside-Hexuronide (Gph):Cation Symporter Tcdb:2.A.28.1.1 | 2 Na+ [extracellular] + Chenodeoxycholate [extracellular] → 2 Na+ [cytosol] + Chenodeoxycholate [cytosol] | several | - | SLC10A1 | 11076396, 11819755, 17404808, 6384004 Closed in the default model.
MAR02277: Facilitated Diffusion | Chenodeoxycholate [cytosol] → Chenodeoxycholate [endoplasmic reticulum] | several | - | - | 15975683 Closed in the default model.
MAR10447: Formation of Sulfochenodeoxycholate | PAPS + Chenodeoxycholate → H+ + PAP + sulfochenodeoxycholate | cytosol | - | SULT2A1 | 19131563, 16949895 Closed in the default model.
MAR02392: Resistance-Nodulation-Cell Division (Rnd) Tcdb:2.A.60.1.14 | HCO3- [cytosol] + S-glutathionyl-2-4-dinitrobenzene [cytosol] + Chenodeoxycholate [extracellular] → HCO3- [extracellular] + S-glutathionyl-2-4-dinitrobenzene [extracellular] + Chenodeoxycholate [cytosol] | several | - | SLCO1A2 | 11076394, 11076396, 14579113 Closed in the default model.
MAR02394: Resistance-Nodulation-Cell Division (Rnd) Tcdb:2.A.60.1.14 | HCO3- [cytosol] + S-glutathionyl-ethacrynic acid [cytosol] + Chenodeoxycholate [extracellular] → HCO3- [extracellular] + S-glutathionyl-ethacrynic acid [extracellular] + Chenodeoxycholate [cytosol] | several | - | SLCO1A2 | 11076394, 11076396, 14579113
MAR06251 | LTD4 [cytosol] → LTD4 [extracellular] | several | - | - | 12883891, 12856180, 11023036, 1554704, 18021224, 4553030, 793184, 8725559, 8781017, 12739169 Closed in the default model.
MAR06140 | HCO3- [cytosol] + LTD4 [extracellular] + S-glutathionyl-2-4-dinitrobenzene [cytosol] → HCO3- [extracellular] + LTD4 [cytosol] + S-glutathionyl-2-4-dinitrobenzene [extracellular] | several | - | SLCO1B1 | 14579113, 11076396 Closed in the default model.
MAR08553 | LTD4 [cytosol] → LTD4 [endoplasmic reticulum] | several | - | - | - Closed in the default model.
MAR06141 | HCO3- [cytosol] + LTD4 [extracellular] + S-glutathionyl-ethacrynic acid [cytosol] → HCO3- [extracellular] + LTD4 [cytosol] + S-glutathionyl-ethacrynic acid [extracellular] | several | - | SLCO1B1 | 14579113, 11076396 Closed in the default model.
MAR06219 | GSH [cytosol] + HCO3- [cytosol] + LTD4 [extracellular] → GSH [extracellular] + HCO3- [extracellular] + LTD4 [cytosol] | several | - | SLCO2A1 | 11076394, 11076396, 14579113 Closed in the default model.
MAR06137 | bilirubin-bisglucuronoside [extracellular] + HCO3- [cytosol] + S-glutathionyl-2-4-dinitrobenzene [cytosol] → bilirubin-bisglucuronoside [cytosol] + HCO3- [extracellular] + S-glutathionyl-2-4-dinitrobenzene [extracellular] | several | - | SLCO1B1 | 14579113, 11076396 Closed in the default model.
MAR08631 | bilirubin-bisglucuronoside [extracellular] + HCO3- [cytosol] → bilirubin-bisglucuronoside [cytosol] + HCO3- [extracellular] | several | - | SLCO1B1 | - Closed in the default model.
MAR06135 | dehydroepiandrosterone sulfate [extracellular] + HCO3- [cytosol] + S-glutathionyl-ethacrynic acid [cytosol] → dehydroepiandrosterone sulfate [cytosol] + HCO3- [extracellular] + S-glutathionyl-ethacrynic acid [extracellular] | several | - | SLCO1B1 | 14579113, 11076396 Closed in the default model.
MAR06249 | dehydroepiandrosterone sulfate [extracellular] → dehydroepiandrosterone sulfate [cytosol] | several | - | ABCC11 or SLCO2B1 | 12883891, 12856180, 11023036, 1554704, 18021224, 4553030, 793184, 8725559, 8781017, 12739169 Closed in the default model.
MAR08847 | dehydroepiandrosterone sulfate [extracellular] + HCO3- [cytosol] → dehydroepiandrosterone sulfate [cytosol] + HCO3- [extracellular] | several | - | SLCO1A2 or SLCO1B3 or SLCO1B1 or SLCO2B1 | - Closed in the default model.
MAR06132 | estrone 3-sulfate [extracellular] + HCO3- [cytosol] + S-glutathionyl-ethacrynic acid [cytosol] → estrone 3-sulfate [cytosol] + HCO3- [extracellular] + S-glutathionyl-ethacrynic acid [extracellular] | several | - | SLCO1B1 | 14579113, 11076396 Closed in the default model.
MAR06248 | estrone 3-sulfate [extracellular] → estrone 3-sulfate [cytosol] | several | - | SLCO2B1 | 12883891, 12856180, 11023036, 1554704, 18021224, 4553030, 793184, 8725559, 8781017, 12739169 Closed in the default model.
MAR07946 | estrone 3-sulfate [extracellular] + 2 Na+ [extracellular] → estrone 3-sulfate [cytosol] + 2 Na+ [cytosol] | several | - | SLC10A1 or SLC10A2 | - Closed in the default model.
MAR09881: Estrone-Sulphate Transport by ABCa8 | ATP [cytosol] + estrone 3-sulfate [extracellular] + H2O [cytosol] → ADP [cytosol] + estrone 3-sulfate [cytosol] + H+ [cytosol] + Pi [cytosol] | several | - | ABCA8 | - Closed in the default model.
MAR10010: Transport of Lithocholate, Active Transport | ATP [cytosol] + H2O [cytosol] + lithocholate [cytosol] → ADP [cytosol] + H+ [cytosol] + lithocholate [extracellular] + Pi [cytosol] | several | 6.3.2.11 | ABCB11 or ABCC3 or ABCC11 | 19498215 Closed in the default model.
MAR10011: Transport of Lithocholate, Sodium Symport | lithocholate [cytosol] + Na+ [cytosol] ⇌ lithocholate [extracellular] + Na+ [extracellular] | several | - | SLC10A1 | 19498215
MAR06125 | arachidonate [extracellular] + HCO3- [cytosol] + S-glutathionyl-ethacrynic acid [cytosol] → arachidonate [cytosol] + HCO3- [extracellular] + S-glutathionyl-ethacrynic acid [extracellular] | several | - | SLCO1B1 | 14579113, 11076396 Closed in the default model.
MAR06218 | arachidonate [extracellular] + GSH [cytosol] + HCO3- [cytosol] → arachidonate [cytosol] + GSH [extracellular] + HCO3- [extracellular] | several | - | SLCO2A1 | 11076394, 11076396, 14579113 Closed in the default model.
MAR08943 | arachidonate [extracellular] + Na+ [extracellular] → arachidonate [cytosol] + Na+ [cytosol] | several | 6.2.1.- | SLC27A6 or SLC27A1 or SLC27A3 or SLC27A4 | - Closed in the default model.
MAR09870: Arachidonate (N-C18:1) Transport by FATP | arachidonate [extracellular] + ATP [cytosol] + CoA [cytosol] → AMP [cytosol] + arachidonyl-CoA [cytosol] + PPi [cytosol] | several | - | SLC27A1 or SLC27A4 | -
MAR03014 | arachidonyl-CoA [cytosol] + ATP [cytosol] + H2O [cytosol] → ADP [cytosol] + arachidonyl-CoA [peroxisome] + H+ [cytosol] + Pi [cytosol] | several | - | IDH3G or PDZD4 or ABCD1 or SLC6A8 or PNCK or DUSP9 or SSR4 or SRPK3 or BCAP31 or PLXNB3 or L1CAM | 18619829 Closed in the default model.
MAR00077: Fatty Acid Intracellular Transport | arachidonyl-CoA [cytosol] → arachidonyl-CoA [peroxisome] | several | 2.3.1.21 | - | - Closed in the default model.
MAR09885: Folate Transport by OATP | folate [extracellular] + HCO3- [cytosol] → folate [cytosol] + HCO3- [extracellular] | several | - | SLCO1A2 or SLCO1B1 | - Closed in the default model.
MAR08745 | hydroxide [cytosol] + thiamin-P [mitochondria] → hydroxide [mitochondria] + thiamin-P [cytosol] | several | - | - | - Closed in the default model.
MAR01788: Thiamine Monophosphate Transport, Mitochondrial | H2O [mitochondria] + thiamin-P [cytosol] → H2O [cytosol] + thiamin-P [mitochondria] | several | - | - | 12014993, 9755848 Closed in the default model.
MAR11319: Thiamine Monophosphate Transport (Passive - Red Blood Cell) | thiamin-P [extracellular] ⇌ thiamin-P [cytosol] | several | - | - | 21749716
MAR11647: Hydroxyprogesterone Transport, Antiport | 20alpha-hydroxy-4-pregnen-3-one [extracellular] + hydroxide [cytosol] ⇌ 20alpha-hydroxy-4-pregnen-3-one [cytosol] + hydroxide [extracellular] | several | - | SLC19A1 | 17687501
MAR07977 | 20alpha-hydroxy-4-pregnen-3-one [cytosol] → 20alpha-hydroxy-4-pregnen-3-one [extracellular] | several | - | - | - Closed in the default model.
MAR11573: Hydroxyprogesterone Transport, Active | 20alpha-hydroxy-4-pregnen-3-one [extracellular] + ATP [cytosol] + H2O [cytosol] + Na+ [extracellular] → 20alpha-hydroxy-4-pregnen-3-one [cytosol] + ADP [cytosol] + H+ [cytosol] + Na+ [cytosol] + Pi [cytosol] | several | - | - | 14980004 Closed in the default model.
MAR07687 | 3 hydroxide [extracellular] + thiamin-PPP [cytosol] → 3 hydroxide [cytosol] + thiamin-PPP [extracellular] | several | - | SLC19A1 | 9602167 Closed in the default model.
MAR11756: Transport of Trans-4-Coumarate, Extracellular | 4-coumarate [cytosol] + hydroxide [extracellular] ⇌ hydroxide [cytosol] + 4-coumarate [extracellular] | several | - | SLC22A11 | 21538853, 17229912
MAR11805: Transport by Rfc into Extracellular Space | hydroxide [cytosol] + 5,10-methylene-THF [extracellular] ⇌ 5,10-methylene-THF [cytosol] + hydroxide [extracellular] | several | - | SLC19A1 | 12852262
MAR03950 | 5,10-methylene-THF [cytosol] ⇌ 5,10-methylene-THF [mitochondria] | several | - | - | -
MAR11809: Transport by ABCa11 into Extracellular Space | 5,10-methylene-THF [cytosol] + ATP [cytosol] + H2O [cytosol] → ADP [cytosol] + H+ [cytosol] + Pi [cytosol] + 5,10-methylene-THF [extracellular] | several | - | ABCB4 or ABCC2 or ABCC1 or ABCC5 or ABCG2 or ABCC11 or ABCC4 | 21568705 Closed in the default model.
MAR11787: Transport by Pcet into Extracellular Space | H+ [extracellular] + 5,10-methylene-THF [extracellular] → 5,10-methylene-THF [cytosol] + H+ [cytosol] | several | - | SLC46A1 | 24653705, 23609145 Closed in the default model.
MAR11800: Transport by Folr into Extracellular Space | 5,10-methylene-THF [extracellular] → 5,10-methylene-THF [cytosol] | several | 3.6.3.44 | FOLR1 or FOLR3 or FOLR2 | 21568705 Closed in the default model.
MAR01780: Tetrahydrofolate Transport via Anion Antiport | H2O [cytosol] + THF [extracellular] → H2O [extracellular] + THF [cytosol] | several | - | SLC19A1 | 11375437, 14770311 Closed in the default model.
MAR03952 | THF [cytosol] ⇌ THF [mitochondria] | several | - | - | -
MAR08134 | THF [cytosol] ⇌ THF [lysosome] | several | - | - | -
MAR06524 | chloride [extracellular] + Na+ [extracellular] → chloride [cytosol] + Na+ [cytosol] | several | - | SLC12A3 | - Closed in the default model.
MAR06525 | chloride [extracellular] + HCO3- [cytosol] → chloride [cytosol] + HCO3- [extracellular] | several | - | SLC4A1 or CELSR3 or SLC26A4 or SLC26A3 or SLC4A9 or SLC4A3 or SLC4A2 | - Closed in the default model.
MAR06526 | 2 chloride [extracellular] + Na+ [extracellular] + NH4+ [extracellular] → 2 chloride [cytosol] + Na+ [cytosol] + NH4+ [cytosol] | several | - | SLC12A2 or SLC12A1 | - Closed in the default model.
MAR06527 | chloride [extracellular] + NH4+ [extracellular] → chloride [cytosol] + NH4+ [cytosol] | several | - | SLC12A7 or SLC12A4 or SLC12A6 | - Closed in the default model.
MAR06532 | 2 chloride [extracellular] + HCO3- [cytosol] → 2 chloride [cytosol] + HCO3- [extracellular] | several | - | SLC4A8 or SLC4A10 or SLC26A6 | - Closed in the default model.
MAR06534 | chloride [extracellular] + 2 HCO3- [cytosol] → chloride [cytosol] + 2 HCO3- [extracellular] | several | - | SLC26A8 or SLC26A7 or SLC26A2 or SLC26A9 | - Closed in the default model.
MAR08670 | 2 chloride [extracellular] + formate [cytosol] → 2 chloride [cytosol] + formate [extracellular] | several | - | SLC26A6 | -
MAR08671 | chloride [extracellular] + 2 iodide [cytosol] → chloride [cytosol] + 2 iodide [extracellular] | several | - | SLC26A4 | - Closed in the default model.
MAR06989 | iodide [extracellular] + Na+ [extracellular] → iodide [cytosol] + Na+ [cytosol] | several | - | SLC5A5 | -
MAR07739 | iodide [cytosol] → iodide [extracellular] | several | - | SLC5A8 | - Closed in the default model.
MAR08924 | iodide [extracellular] + 2 Na+ [extracellular] → iodide [cytosol] + 2 Na+ [cytosol] | several | - | SLC5A5 | - Closed in the default model.
MAR06990 | iodide [cytosol] → iodide [endoplasmic reticulum] | several | - | - | - Closed in the default model.
MAR09591 | alanine [extracellular] + chloride [extracellular] + 2 Na+ [extracellular] → alanine [cytosol] + chloride [cytosol] + 2 Na+ [cytosol] | several | - | SLC6A9 or SLC6A14 | - Closed in the default model.
MAR05458 | alanine [cytosol] + glycine [extracellular] ⇌ alanine [extracellular] + glycine [cytosol] | several | - | SLC7A5 or SLC7A10 or SLC3A2 | 14770309, 14770310
MAR05077 | alanine [extracellular] → alanine [cytosol] | several | - | (SLC7A8 and SLC3A2) or SLC7A2 or SLC7A5 or SLC36A1 or SLC7A10 or SLC7A1 or SLC43A1 or SLC7A7 or SLC7A3 or SLC43A2 | 12930836, 16288981, 911815, 10049700, 10574970, 11389679, 11557028, 11564694, 12824232, 14574404 Closed in the default model.
MAR05473 | alanine [cytosol] + glutamine [extracellular] ⇌ alanine [extracellular] + glutamine [cytosol] | several | - | SLC7A5 or SLC7A10 or SLC3A2 | 14770309, 14770310
MAR05305 | alanine [extracellular] + Na+ [extracellular] → alanine [cytosol] + Na+ [cytosol] | several | - | SLC7A2 or SLC6A15 or SLC1A5 or SLC38A1 or SLC1A4 or SLC38A2 or SLC38A4 or SLC7A1 or SLC7A3 or SLC6A19 or SLC6A14 | 12845534, 10823827, 11452978, 15632147 Closed in the default model.
MAR05474 | alanine [cytosol] + serine [extracellular] → alanine [extracellular] + serine [cytosol] | several | - | SLC7A5 | 14770309, 14770310 Closed in the default model.
MAR05307 | alanine [extracellular] + H+ [cytosol] + 2 Na+ [extracellular] → alanine [cytosol] + H+ [extracellular] + 2 Na+ [cytosol] | several | - | SLC38A5 or SLC38A3 | - Closed in the default model.
MAR05475 | alanine [cytosol] + methionine [extracellular] → alanine [extracellular] + methionine [cytosol] | several | - | SLC7A5 | 14770309, 14770310 Closed in the default model.
MAR05478 | alanine [cytosol] + tyrosine [extracellular] ⇌ alanine [extracellular] + tyrosine [cytosol] | several | - | SLC7A5 | 14770309, 14770310
MAR05602 | alanine [extracellular] + glycine [cytosol] + Na+ [extracellular] → alanine [cytosol] + glycine [extracellular] + Na+ [cytosol] | several | - | SLC7A6 or SLC7A5 | 14770309, 14770310 Closed in the default model.
MAR05476 | alanine [cytosol] + tryptophan [extracellular] → alanine [extracellular] + tryptophan [cytosol] | several | - | SLC7A5 | 14770309, 14770310 Closed in the default model.
MAR05603 | alanine [extracellular] + glutamine [cytosol] + Na+ [extracellular] → alanine [cytosol] + glutamine [extracellular] + Na+ [cytosol] | several | - | SLC7A6 or SLC1A5 | 14770309, 14770310 Closed in the default model.
MAR05477 | alanine [cytosol] + phenylalanine [extracellular] → alanine [extracellular] + phenylalanine [cytosol] | several | - | SLC7A5 | 14770309, 14770310 Closed in the default model.
MAR05604 | alanine [extracellular] + Na+ [extracellular] + serine [cytosol] → alanine [cytosol] + Na+ [cytosol] + serine [extracellular] | several | - | SLC7A6 or SLC1A5 or SLC1A4 | 14770309, 14770310 Closed in the default model.
MAR05479 | alanine [cytosol] + cysteine [extracellular] → alanine [extracellular] + cysteine [cytosol] | several | - | SLC7A5 | 14770309, 14770310 Closed in the default model.
MAR05605 | alanine [extracellular] + methionine [cytosol] + Na+ [extracellular] → alanine [cytosol] + methionine [extracellular] + Na+ [cytosol] | several | - | SLC7A6 or SLC7A5 | 14770309, 14770310 Closed in the default model.
MAR05480 | alanine [cytosol] + leucine [extracellular] → alanine [extracellular] + leucine [cytosol] | several | - | SLC7A5 | 14770309, 14770310 Closed in the default model.
MAR05606 | alanine [extracellular] + Na+ [extracellular] + tryptophan [cytosol] → alanine [cytosol] + Na+ [cytosol] + tryptophan [extracellular] | several | - | SLC7A6 or SLC7A5 | 14770309, 14770310 Closed in the default model.
MAR05481 | alanine [cytosol] + proline [extracellular] → alanine [extracellular] + proline [cytosol] | several | - | SLC7A5 | 14770309, 14770310 Closed in the default model.
MAR05607 | alanine [extracellular] + Na+ [extracellular] + phenylalanine [cytosol] → alanine [cytosol] + Na+ [cytosol] + phenylalanine [extracellular] | several | - | SLC7A6 or SLC7A5 | 14770309, 14770310 Closed in the default model.
MAR05482 | alanine [cytosol] + asparagine [extracellular] → alanine [extracellular] + asparagine [cytosol] | several | - | SLC7A5 | 14770309, 14770310 Closed in the default model.
MAR05608 | alanine [extracellular] + Na+ [extracellular] + tyrosine [cytosol] → alanine [cytosol] + Na+ [cytosol] + tyrosine [extracellular] | several | - | SLC7A6 or SLC7A5 | 14770309, 14770310 Closed in the default model.
MAR05483 | alanine [cytosol] + valine [extracellular] → alanine [extracellular] + valine [cytosol] | several | - | SLC7A5 | 14770309, 14770310 Closed in the default model.
MAR05609 | alanine [extracellular] + cysteine [cytosol] + Na+ [extracellular] → alanine [cytosol] + cysteine [extracellular] + Na+ [cytosol] | several | - | SLC7A6 or SLC1A5 or SLC1A4 | 14770309, 14770310 Closed in the default model.
MAR05484 | alanine [cytosol] + threonine [extracellular] → alanine [extracellular] + threonine [cytosol] | several | - | SLC7A5 | 14770309, 14770310 Closed in the default model.
MAR05610 | alanine [extracellular] + leucine [cytosol] + Na+ [extracellular] → alanine [cytosol] + leucine [extracellular] + Na+ [cytosol] | several | - | SLC7A6 or SLC7A5 | 14770309, 14770310 Closed in the default model.
MAR05485 | alanine [cytosol] + homoserine [extracellular] → alanine [extracellular] + homoserine [cytosol] | several | - | SLC7A5 | 14770309, 14770310 Closed in the default model.
MAR05611 | alanine [extracellular] + Na+ [extracellular] + proline [cytosol] → alanine [cytosol] + Na+ [cytosol] + proline [extracellular] | several | - | SLC7A6 or SLC7A5 | 14770309, 14770310 Closed in the default model.
MAR05486 | alanine [cytosol] + isoleucine [extracellular] → alanine [extracellular] + isoleucine [cytosol] | several | - | SLC7A5 | 14770309, 14770310 Closed in the default model.
MAR05612 | alanine [extracellular] + asparagine [cytosol] + Na+ [extracellular] → alanine [cytosol] + asparagine [extracellular] + Na+ [cytosol] | several | - | SLC7A6 or SLC1A5 | 14770309, 14770310 Closed in the default model.
MAR05587 | alanine [cytosol] + glycine [extracellular] + Na+ [extracellular] → alanine [extracellular] + glycine [cytosol] + Na+ [cytosol] | several | - | SLC7A6 or SLC7A5 | 14770309, 14770310 Closed in the default model.